Lactobacillus sakei strain FLEC01 (Tjmoutinho/Lactobacillus): Drug metabolism - cytochrome P450
Organism: Latilactobacillus sakei
3 reactions and 4 genes.
The model file names no subsystems; reactions are grouped by the subsystem or pathway that their identifiers have in BiGG, VMH, KEGG or MetaCyc, so a group may be only a fragment of its pathway.

reaction | equation | compartment | EC | gene rule | PMID
4-hydroxy-5-phenyltetrahydro-1,3-oxazin-2-one:NAD+ oxidoreductase | NAD + 4-Hydroxy-5-phenyltetrahydro-1,3-oxazin-2-one <=> NADH + H+ + 5-Phenyl-1,3-oxazinane-2,4-dione | cytosol | 1.1.1.1 | 1599__SBML_DOTESBML_DOT__peg_._1719 or 1599__SBML_DOTESBML_DOT__peg_._403 or 1599__SBML_DOTESBML_DOT__peg_._568 or 1599__SBML_DOTESBML_DOT__peg_._929 | -
alcophosphamide:NAD+ oxidoreductase | NADH + H+ + Aldophosphamide <=> NAD + Alcophosphamide | cytosol | 1.1.1.1 | 1599__SBML_DOTESBML_DOT__peg_._1719 or 1599__SBML_DOTESBML_DOT__peg_._403 or 1599__SBML_DOTESBML_DOT__peg_._568 or 1599__SBML_DOTESBML_DOT__peg_._929 | -
2-phenyl-1,3-propanediol monocarbamate:NAD+ oxidoreductase | NAD + 2-Phenyl-1,3-propanediol monocarbamate <=> NADH + H+ + 3-Carbamoyl-2-phenylpropionaldehyde | cytosol | 1.1.1.1 | 1599__SBML_DOTESBML_DOT__peg_._1719 or 1599__SBML_DOTESBML_DOT__peg_._403 or 1599__SBML_DOTESBML_DOT__peg_._568 or 1599__SBML_DOTESBML_DOT__peg_._929 | -